Pathway: Metabolic pathways - Aeromonas mytilicola subsp. aquatica (part 1 of 5)
KEGG pathway amyq01100
Organism: Aeromonas mytilicola subsp. aquatica (Prokaryotes > Bacteria > other Gammaproteobacteria > Aeromonas)
The steps and any description are KEGG's general ones. This genome's genes are matched to them by orthology.
Only part of this genome's gene assignments is listed here.
Class: Pathway map

[beta-Oxidation (module M00087, complete in this genome)]
(1) Palmitoyl-CoA <=> trans-Hexadec-2-enoyl-CoA. Reaction R01279.
(2) trans-Hexadec-2-enoyl-CoA <=> (S)-3-Hydroxyhexadecanoyl-CoA. (S)-3-Hydroxyhexadecanoyl-CoA <=> trans-Hexadec-2-enoyl-CoA + H2O (R04738, EC 4.2.1.17). Catalysed by 3-hydroxyacyl-CoA dehydrogenase / enoyl-CoA hydratase / 3-hydroxybutyryl-CoA epimerase: fadJ (ACFWHB_11300); 3-hydroxyacyl-CoA dehydrogenase / enoyl-CoA hydratase / 3-hydroxybutyryl-CoA epimerase / enoyl-CoA isomerase: fadB (ACFWHB_20880).
(3) (S)-3-Hydroxyhexadecanoyl-CoA <=> 3-Oxopalmitoyl-CoA. (S)-3-Hydroxyhexadecanoyl-CoA + NAD+ <=> 3-Oxopalmitoyl-CoA + NADH + H+ (R04737, EC 1.1.1.35). Catalysed by 3-hydroxyacyl-CoA dehydrogenase / enoyl-CoA hydratase / 3-hydroxybutyryl-CoA epimerase: fadJ; 3-hydroxyacyl-CoA dehydrogenase / enoyl-CoA hydratase / 3-hydroxybutyryl-CoA epimerase / enoyl-CoA isomerase: fadB.
(4) 3-Oxopalmitoyl-CoA <=> Tetradecanoyl-CoA + Acetyl-CoA. Tetradecanoyl-CoA + Acetyl-CoA <=> CoA + 3-Oxopalmitoyl-CoA (R03991, EC 2.3.1.16). Catalysed by acetyl-CoA acyltransferase: fadI (ACFWHB_11305), fadA (ACFWHB_20885).
(5) Tetradecanoyl-CoA <=> trans-Tetradec-2-enoyl-CoA. Reaction R03990.
(6) trans-Tetradec-2-enoyl-CoA <=> (S)-3-Hydroxytetradecanoyl-CoA. (S)-3-Hydroxytetradecanoyl-CoA <=> trans-Tetradec-2-enoyl-CoA + H2O (R04740, EC 4.2.1.17). Catalysed by 3-hydroxyacyl-CoA dehydrogenase / enoyl-CoA hydratase / 3-hydroxybutyryl-CoA epimerase: fadJ; 3-hydroxyacyl-CoA dehydrogenase / enoyl-CoA hydratase / 3-hydroxybutyryl-CoA epimerase / enoyl-CoA isomerase: fadB.
(7) (S)-3-Hydroxytetradecanoyl-CoA <=> 3-Oxotetradecanoyl-CoA. (S)-3-Hydroxytetradecanoyl-CoA + NAD+ <=> 3-Oxotetradecanoyl-CoA + NADH (R04739, EC 1.1.1.35). Catalysed by 3-hydroxyacyl-CoA dehydrogenase / enoyl-CoA hydratase / 3-hydroxybutyryl-CoA epimerase: fadJ; 3-hydroxyacyl-CoA dehydrogenase / enoyl-CoA hydratase / 3-hydroxybutyryl-CoA epimerase / enoyl-CoA isomerase: fadB.
(8) 3-Oxotetradecanoyl-CoA <=> Lauroyl-CoA + Acetyl-CoA. Lauroyl-CoA + Acetyl-CoA <=> CoA + 3-Oxotetradecanoyl-CoA (R03858, EC 2.3.1.16). Catalysed by acetyl-CoA acyltransferase: fadI, fadA.
(9) Lauroyl-CoA <=> 2-trans-Dodecenoyl-CoA. Reaction R03857.
(10) 2-trans-Dodecenoyl-CoA <=> (S)-3-Hydroxydodecanoyl-CoA. (S)-3-Hydroxydodecanoyl-CoA <=> 2-trans-Dodecenoyl-CoA + H2O (R04170, EC 4.2.1.17). Catalysed by 3-hydroxyacyl-CoA dehydrogenase / enoyl-CoA hydratase / 3-hydroxybutyryl-CoA epimerase: fadJ; 3-hydroxyacyl-CoA dehydrogenase / enoyl-CoA hydratase / 3-hydroxybutyryl-CoA epimerase / enoyl-CoA isomerase: fadB.
(11) (S)-3-Hydroxydodecanoyl-CoA <=> 3-Oxododecanoyl-CoA. (S)-3-Hydroxydodecanoyl-CoA + NAD+ <=> 3-Oxododecanoyl-CoA + NADH + H+ (R04741, EC 1.1.1.35). Catalysed by 3-hydroxyacyl-CoA dehydrogenase / enoyl-CoA hydratase / 3-hydroxybutyryl-CoA epimerase: fadJ; 3-hydroxyacyl-CoA dehydrogenase / enoyl-CoA hydratase / 3-hydroxybutyryl-CoA epimerase / enoyl-CoA isomerase: fadB.
(12) 3-Oxododecanoyl-CoA <=> Decanoyl-CoA + Acetyl-CoA. Decanoyl-CoA + Acetyl-CoA <=> CoA + 3-Oxododecanoyl-CoA (R04742, EC 2.3.1.16). Catalysed by acetyl-CoA acyltransferase: fadI, fadA.
(13) Decanoyl-CoA <=> trans-Dec-2-enoyl-CoA. Reaction R04754.
(14) trans-Dec-2-enoyl-CoA <=> (S)-Hydroxydecanoyl-CoA. (S)-Hydroxydecanoyl-CoA <=> trans-Dec-2-enoyl-CoA + H2O (R04744, EC 4.2.1.17). Catalysed by 3-hydroxyacyl-CoA dehydrogenase / enoyl-CoA hydratase / 3-hydroxybutyryl-CoA epimerase: fadJ; 3-hydroxyacyl-CoA dehydrogenase / enoyl-CoA hydratase / 3-hydroxybutyryl-CoA epimerase / enoyl-CoA isomerase: fadB.
(15) (S)-Hydroxydecanoyl-CoA <=> 3-Oxodecanoyl-CoA. Reaction R04743.
(16) 3-Oxodecanoyl-CoA <=> Octanoyl-CoA + Acetyl-CoA. Octanoyl-CoA + Acetyl-CoA <=> CoA + 3-Oxodecanoyl-CoA (R03778, EC 2.3.1.16). Catalysed by acetyl-CoA acyltransferase: fadI, fadA.
(17) Octanoyl-CoA <=> trans-Oct-2-enoyl-CoA. Reaction R03777.
(18) trans-Oct-2-enoyl-CoA <=> (S)-3-Hydroxyoctanoyl-CoA. (S)-3-Hydroxyoctanoyl-CoA <=> trans-Oct-2-enoyl-CoA + H2O (R04746, EC 4.2.1.17). Catalysed by 3-hydroxyacyl-CoA dehydrogenase / enoyl-CoA hydratase / 3-hydroxybutyryl-CoA epimerase: fadJ; 3-hydroxyacyl-CoA dehydrogenase / enoyl-CoA hydratase / 3-hydroxybutyryl-CoA epimerase / enoyl-CoA isomerase: fadB.
(19) (S)-3-Hydroxyoctanoyl-CoA <=> 3-Oxooctanoyl-CoA. (S)-3-Hydroxyoctanoyl-CoA + NAD+ <=> 3-Oxooctanoyl-CoA + NADH + H+ (R04745, EC 1.1.1.35). Catalysed by 3-hydroxyacyl-CoA dehydrogenase / enoyl-CoA hydratase / 3-hydroxybutyryl-CoA epimerase: fadJ; 3-hydroxyacyl-CoA dehydrogenase / enoyl-CoA hydratase / 3-hydroxybutyryl-CoA epimerase / enoyl-CoA isomerase: fadB.
(20) 3-Oxooctanoyl-CoA <=> Hexanoyl-CoA + Acetyl-CoA. Hexanoyl-CoA + Acetyl-CoA <=> CoA + 3-Oxooctanoyl-CoA (R04747, EC 2.3.1.16). Catalysed by acetyl-CoA acyltransferase: fadI, fadA.
(21) Hexanoyl-CoA <=> trans-Hex-2-enoyl-CoA. Reaction R04751.
(22) trans-Hex-2-enoyl-CoA <=> (S)-Hydroxyhexanoyl-CoA. (S)-Hydroxyhexanoyl-CoA <=> trans-Hex-2-enoyl-CoA + H2O (R04749, EC 4.2.1.17). Catalysed by 3-hydroxyacyl-CoA dehydrogenase / enoyl-CoA hydratase / 3-hydroxybutyryl-CoA epimerase: fadJ; 3-hydroxyacyl-CoA dehydrogenase / enoyl-CoA hydratase / 3-hydroxybutyryl-CoA epimerase / enoyl-CoA isomerase: fadB.
(23) (S)-Hydroxyhexanoyl-CoA <=> 3-Oxohexanoyl-CoA. (S)-Hydroxyhexanoyl-CoA + NAD+ <=> 3-Oxohexanoyl-CoA + NADH + H+ (R04748, EC 1.1.1.35). Catalysed by 3-hydroxyacyl-CoA dehydrogenase / enoyl-CoA hydratase / 3-hydroxybutyryl-CoA epimerase: fadJ; 3-hydroxyacyl-CoA dehydrogenase / enoyl-CoA hydratase / 3-hydroxybutyryl-CoA epimerase / enoyl-CoA isomerase: fadB.
(24) 3-Oxohexanoyl-CoA <=> Butanoyl-CoA + Acetyl-CoA. Acetyl-CoA + Butanoyl-CoA <=> CoA + 3-Oxohexanoyl-CoA (R01177, EC 2.3.1.16). Catalysed by acetyl-CoA acyltransferase: fadI, fadA.
(25) Butanoyl-CoA <=> Crotonoyl-CoA. Reaction R01175.
(26) Crotonoyl-CoA <=> (S)-3-Hydroxybutanoyl-CoA. (S)-3-Hydroxybutanoyl-CoA <=> Crotonoyl-CoA + H2O (R03026, EC 4.2.1.17). Catalysed by 3-hydroxyacyl-CoA dehydrogenase / enoyl-CoA hydratase / 3-hydroxybutyryl-CoA epimerase: fadJ; 3-hydroxyacyl-CoA dehydrogenase / enoyl-CoA hydratase / 3-hydroxybutyryl-CoA epimerase / enoyl-CoA isomerase: fadB.
(27) (S)-3-Hydroxybutanoyl-CoA <=> Acetoacetyl-CoA. (S)-3-Hydroxybutanoyl-CoA + NAD+ <=> Acetoacetyl-CoA + NADH + H+ (R01975, EC 1.1.1.35). Catalysed by 3-hydroxyacyl-CoA dehydrogenase / enoyl-CoA hydratase / 3-hydroxybutyryl-CoA epimerase: fadJ; 3-hydroxyacyl-CoA dehydrogenase / enoyl-CoA hydratase / 3-hydroxybutyryl-CoA epimerase / enoyl-CoA isomerase: fadB.
(28) Acetoacetyl-CoA <=> Acetyl-CoA. 2 Acetyl-CoA <=> CoA + Acetoacetyl-CoA (R00238, EC 2.3.1.16). Catalysed by acetyl-CoA acyltransferase: fadI, fadA.

[Fatty acid biosynthesis, elongation (module M00083, complete in this genome)]
(1) Acetyl-[acyl-carrier protein] + Malonyl-[acyl-carrier protein] <=> Acetoacetyl-[acp]. Acetyl-[acyl-carrier protein] + Malonyl-[acyl-carrier protein] <=> Acetoacetyl-[acp] + CO2 + Acyl-carrier protein (R04355, EC 2.3.1.179, 2.3.1.41). Catalysed by 3-oxoacyl-[acyl-carrier-protein] synthase I: fabB (ACFWHB_12555); 3-oxoacyl-[acyl-carrier-protein] synthase II: fabF (ACFWHB_00775), fabF (ACFWHB_10890).
(2) Acetoacetyl-[acp] <=> (3R)-3-Hydroxybutanoyl-[acyl-carrier protein]. Reaction R04533.
(3) (3R)-3-Hydroxybutanoyl-[acyl-carrier protein] <=> But-2-enoyl-[acyl-carrier protein]. (3R)-3-Hydroxybutanoyl-[acyl-carrier protein] <=> But-2-enoyl-[acyl-carrier protein] + H2O (R04428, EC 4.2.1.59). Catalysed by 3-hydroxyacyl-[acyl-carrier protein] dehydratase / trans-2-decenoyl-[acyl-carrier protein] isomerase: fabA (ACFWHB_10590).
(4) But-2-enoyl-[acyl-carrier protein] <=> Butyryl-[acp]. Reaction R04429 or R04430.
(5) Butyryl-[acp] + Malonyl-[acyl-carrier protein] <=> 3-Oxohexanoyl-[acp]. Butyryl-[acp] + Malonyl-[acyl-carrier protein] <=> 3-Oxohexanoyl-[acp] + CO2 + Acyl-carrier protein (R04952, EC 2.3.1.179, 2.3.1.41). Catalysed by 3-oxoacyl-[acyl-carrier-protein] synthase I: fabB; 3-oxoacyl-[acyl-carrier-protein] synthase II: fabF.
(6) 3-Oxohexanoyl-[acp] <=> (3R)-3-Hydroxyhexanoyl-[acyl-carrier protein]. Reaction R04953.
(7) (3R)-3-Hydroxyhexanoyl-[acyl-carrier protein] <=> trans-Hex-2-enoyl-[acp]. (3R)-3-Hydroxyhexanoyl-[acyl-carrier protein] <=> trans-Hex-2-enoyl-[acp] + H2O (R04954, EC 4.2.1.59). Catalysed by 3-hydroxyacyl-[acyl-carrier protein] dehydratase / trans-2-decenoyl-[acyl-carrier protein] isomerase: fabA.
(8) trans-Hex-2-enoyl-[acp] <=> Hexanoyl-[acp]. Reaction R04955 or R04956.
(9) Hexanoyl-[acp] + Malonyl-[acyl-carrier protein] <=> 3-Oxooctanoyl-[acp]. Hexanoyl-[acp] + Malonyl-[acyl-carrier protein] <=> 3-Oxooctanoyl-[acp] + CO2 + Acyl-carrier protein (R04957, EC 2.3.1.179, 2.3.1.41). Catalysed by 3-oxoacyl-[acyl-carrier-protein] synthase I: fabB; 3-oxoacyl-[acyl-carrier-protein] synthase II: fabF.
(10) 3-Oxooctanoyl-[acp] <=> (3R)-3-Hydroxyoctanoyl-[acyl-carrier protein]. Reaction R04536.
(11) (3R)-3-Hydroxyoctanoyl-[acyl-carrier protein] <=> trans-Oct-2-enoyl-[acp]. (3R)-3-Hydroxyoctanoyl-[acyl-carrier protein] <=> trans-Oct-2-enoyl-[acp] + H2O (R04537, EC 4.2.1.59). Catalysed by 3-hydroxyacyl-[acyl-carrier protein] dehydratase / trans-2-decenoyl-[acyl-carrier protein] isomerase: fabA.
(12) trans-Oct-2-enoyl-[acp] <=> Octanoyl-[acp]. Reaction R04958 or R04959.
(13) Octanoyl-[acp] + Malonyl-[acyl-carrier protein] <=> 3-Oxodecanoyl-[acp]. Octanoyl-[acp] + Malonyl-[acyl-carrier protein] <=> 3-Oxodecanoyl-[acp] + CO2 + Acyl-carrier protein (R04960, EC 2.3.1.179, 2.3.1.41). Catalysed by 3-oxoacyl-[acyl-carrier-protein] synthase I: fabB; 3-oxoacyl-[acyl-carrier-protein] synthase II: fabF.
(14) 3-Oxodecanoyl-[acp] <=> (3R)-3-Hydroxydecanoyl-[acyl-carrier protein]. Reaction R04534.
(15) (3R)-3-Hydroxydecanoyl-[acyl-carrier protein] <=> trans-Dec-2-enoyl-[acp]. (3R)-3-Hydroxydecanoyl-[acyl-carrier protein] <=> trans-Dec-2-enoyl-[acp] + H2O (R04535, EC 4.2.1.59). Catalysed by 3-hydroxyacyl-[acyl-carrier protein] dehydratase / trans-2-decenoyl-[acyl-carrier protein] isomerase: fabA.
(16) trans-Dec-2-enoyl-[acp] <=> Decanoyl-[acp]. Reaction R04961 or R04962.
(17) Decanoyl-[acp] + Malonyl-[acyl-carrier protein] <=> 3-Oxododecanoyl-[acp]. Decanoyl-[acp] + Malonyl-[acyl-carrier protein] <=> 3-Oxododecanoyl-[acp] + CO2 + Acyl-carrier protein (R04963, EC 2.3.1.179, 2.3.1.41). Catalysed by 3-oxoacyl-[acyl-carrier-protein] synthase I: fabB; 3-oxoacyl-[acyl-carrier-protein] synthase II: fabF.
(18) 3-Oxododecanoyl-[acp] <=> (3R)-3-Hydroxydodecanoyl-[acyl-carrier protein]. Reaction R04964.
(19) (3R)-3-Hydroxydodecanoyl-[acyl-carrier protein] <=> trans-Dodec-2-enoyl-[acp]. (3R)-3-Hydroxydodecanoyl-[acyl-carrier protein] <=> trans-Dodec-2-enoyl-[acp] + H2O (R04965, EC 4.2.1.59). Catalysed by 3-hydroxyacyl-[acyl-carrier protein] dehydratase / trans-2-decenoyl-[acyl-carrier protein] isomerase: fabA.
(20) trans-Dodec-2-enoyl-[acp] <=> Dodecanoyl-[acyl-carrier protein]. Reaction R04724 or R04725.
(21) Dodecanoyl-[acyl-carrier protein] + Malonyl-[acyl-carrier protein] <=> 3-Oxotetradecanoyl-[acp]. Dodecanoyl-[acyl-carrier protein] + Malonyl-[acyl-carrier protein] <=> 3-Oxotetradecanoyl-[acp] + CO2 + Acyl-carrier protein (R04726, EC 2.3.1.179, 2.3.1.41). Catalysed by 3-oxoacyl-[acyl-carrier-protein] synthase I: fabB; 3-oxoacyl-[acyl-carrier-protein] synthase II: fabF.
(22) 3-Oxotetradecanoyl-[acp] <=> (3R)-3-Hydroxytetradecanoyl-[acyl-carrier protein]. Reaction R04566.
(23) (3R)-3-Hydroxytetradecanoyl-[acyl-carrier protein] <=> trans-Tetradec-2-enoyl-[acp]. (3R)-3-Hydroxytetradecanoyl-[acyl-carrier protein] <=> trans-Tetradec-2-enoyl-[acp] + H2O (R04568, EC 4.2.1.59). Catalysed by 3-hydroxyacyl-[acyl-carrier protein] dehydratase / trans-2-decenoyl-[acyl-carrier protein] isomerase: fabA.
(24) trans-Tetradec-2-enoyl-[acp] <=> Tetradecanoyl-[acp]. Reaction R04966 or R04967.
(25) Tetradecanoyl-[acp] + Malonyl-[acyl-carrier protein] <=> 3-Oxohexadecanoyl-[acp]. Tetradecanoyl-[acp] + Malonyl-[acyl-carrier protein] <=> 3-Oxohexadecanoyl-[acp] + CO2 + Acyl-carrier protein (R04968, EC 2.3.1.179, 2.3.1.41). Catalysed by 3-oxoacyl-[acyl-carrier-protein] synthase I: fabB; 3-oxoacyl-[acyl-carrier-protein] synthase II: fabF.
(26) 3-Oxohexadecanoyl-[acp] <=> (3R)-3-Hydroxypalmitoyl-[acyl-carrier protein]. Reaction R04543.
(27) (3R)-3-Hydroxypalmitoyl-[acyl-carrier protein] <=> trans-Hexadec-2-enoyl-[acp]. (3R)-3-Hydroxypalmitoyl-[acyl-carrier protein] <=> trans-Hexadec-2-enoyl-[acp] + H2O (R04544, EC 4.2.1.59). Catalysed by 3-hydroxyacyl-[acyl-carrier protein] dehydratase / trans-2-decenoyl-[acyl-carrier protein] isomerase: fabA.
(28) trans-Hexadec-2-enoyl-[acp] <=> Hexadecanoyl-[acp]. Reaction R04969 or R04970.

[Glycolysis (Embden-Meyerhof pathway), glucose => pyruvate (module M00001, complete in this genome)]
(1) alpha-D-Glucose <=> alpha-D-Glucose 6-phosphate. ATP + alpha-D-Glucose <=> ADP + alpha-D-Glucose 6-phosphate (R01786, EC 2.7.1.2). Catalysed by glucokinase: glk (ACFWHB_07045). Alternatively: Polyphosphate + alpha-D-Glucose <=> Polyphosphate + alpha-D-Glucose 6-phosphate (R02189, EC 2.7.1.63). Catalysed by polyphosphate glucokinase: ppgK (ACFWHB_04195).
(2) alpha-D-Glucose 6-phosphate <=> D-Fructose 6-phosphate (R13199, EC 5.3.1.9). Catalysed by glucose-6-phosphate isomerase: pgi (ACFWHB_20805).
(3) D-Fructose 6-phosphate <=> D-Fructose 1,6-bisphosphate. ATP + D-Fructose 6-phosphate <=> ADP + D-Fructose 1,6-bisphosphate (R00756, EC 2.7.1.11). Catalysed by 6-phosphofructokinase 1: pfkA (ACFWHB_10125).
(4) D-Fructose 1,6-bisphosphate <=> Glycerone phosphate + D-Glyceraldehyde 3-phosphate (R01068, EC 4.1.2.13). Catalysed by fructose-bisphosphate aldolase, class II: fbaA (ACFWHB_03395).
(5) Glycerone phosphate <=> D-Glyceraldehyde 3-phosphate. D-Glyceraldehyde 3-phosphate <=> Glycerone phosphate (R01015, EC 5.3.1.1). Catalysed by triosephosphate isomerase (TIM): tpiA (ACFWHB_10130), tpiA (ACFWHB_16285).
(6) D-Glyceraldehyde 3-phosphate <=> 3-Phospho-D-glyceroyl phosphate. Reaction R01061 or R01063.
(7) 3-Phospho-D-glyceroyl phosphate <=> 3-Phospho-D-glycerate. ATP + 3-Phospho-D-glycerate <=> ADP + 3-Phospho-D-glyceroyl phosphate (R01512, EC 2.7.2.3). Catalysed by phosphoglycerate kinase: ACFWHB_03390.
(8) 3-Phospho-D-glycerate <=> 2-Phospho-D-glycerate. 2-Phospho-D-glycerate <=> 3-Phospho-D-glycerate (R01518, EC 5.4.2.12). Catalysed by 2,3-bisphosphoglycerate-independent phosphoglycerate mutase: gpmM (ACFWHB_01100).
(9) 2-Phospho-D-glycerate <=> Phosphoenolpyruvate. 2-Phospho-D-glycerate <=> Phosphoenolpyruvate + H2O (R00658, EC 4.2.1.11). Catalysed by enolase 1/2/3: eno (ACFWHB_03540).
(10) Phosphoenolpyruvate <=> Pyruvate. ATP + Pyruvate <=> ADP + Phosphoenolpyruvate (R00200, EC 2.7.1.40). Catalysed by pyruvate kinase: pykF (ACFWHB_06445), pyk (ACFWHB_07035).

[Valine/isoleucine biosynthesis, pyruvate => valine / 2-oxobutanoate => isoleucine (module M00019, complete in this genome)]
(1) Pyruvate <=> (S)-2-Acetolactate. (S)-2-Acetolactate + CO2 <=> 2 Pyruvate (R00226, EC 2.2.1.6). Catalysed by acetolactate synthase I/III small subunit: ilvN (ACFWHB_04060); acetolactate synthase II small subunit: ilvM (ACFWHB_20630).
(2) (S)-2-Acetolactate <=> 3-Hydroxy-3-methyl-2-oxobutanoic acid (R05071, EC 1.1.1.86). Catalysed by ketol-acid reductoisomerase: ilvC (ACFWHB_20810).
(3) 3-Hydroxy-3-methyl-2-oxobutanoic acid => (R)-2,3-Dihydroxy-3-methylbutanoate. (R)-2,3-Dihydroxy-3-methylbutanoate + NADP+ <=> 3-Hydroxy-3-methyl-2-oxobutanoic acid + NADPH + H+ (R04440, EC 1.1.1.86). Catalysed by ketol-acid reductoisomerase: ilvC.
  Alternative to steps 2-3: (S)-2-Acetolactate => (R)-2,3-Dihydroxy-3-methylbutanoate. (R)-2,3-Dihydroxy-3-methylbutanoate + NADP+ <=> (S)-2-Acetolactate + NADPH + H+ (R04439, EC 1.1.1.86). Catalysed by ketol-acid reductoisomerase: ilvC.
(4) (R)-2,3-Dihydroxy-3-methylbutanoate <=> 3-Methyl-2-oxobutanoic acid. (R)-2,3-Dihydroxy-3-methylbutanoate <=> 3-Methyl-2-oxobutanoic acid + H2O (R04441, EC 4.2.1.9). Catalysed by dihydroxy-acid dehydratase: ilvD (ACFWHB_20620).
(5) 3-Methyl-2-oxobutanoic acid <=> L-Valine. Reaction R01214.
(6) New starting compound: 2-Oxobutanoate <=> (S)-2-Aceto-2-hydroxybutanoate. Pyruvate + 2-Oxobutanoate <=> (S)-2-Aceto-2-hydroxybutanoate + CO2 (R08648, EC 2.2.1.6). Catalysed by acetolactate synthase I/III small subunit: ilvN; acetolactate synthase II small subunit: ilvM.
(7) (S)-2-Aceto-2-hydroxybutanoate <=> (R)-3-Hydroxy-3-methyl-2-oxopentanoate (R05069, EC 1.1.1.86). Catalysed by ketol-acid reductoisomerase: ilvC.
(8) (R)-3-Hydroxy-3-methyl-2-oxopentanoate => (R)-2,3-Dihydroxy-3-methylpentanoate. (R)-2,3-Dihydroxy-3-methylpentanoate + NADP+ <=> (R)-3-Hydroxy-3-methyl-2-oxopentanoate + NADPH + H+ (R05068, EC 1.1.1.86). Catalysed by ketol-acid reductoisomerase: ilvC.
(9) (R)-2,3-Dihydroxy-3-methylpentanoate <=> (S)-3-Methyl-2-oxopentanoic acid. (R)-2,3-Dihydroxy-3-methylpentanoate <=> (S)-3-Methyl-2-oxopentanoic acid + H2O (R05070, EC 4.2.1.9). Catalysed by dihydroxy-acid dehydratase: ilvD.
(10) (S)-3-Methyl-2-oxopentanoic acid <=> L-Isoleucine. Reaction R02199.

[Histidine biosynthesis, PRPP => histidine (module M00026, complete in this genome)]
(1) 5-Phospho-alpha-D-ribose 1-diphosphate <=> 1-(5-Phospho-D-ribosyl)-ATP. 1-(5-Phospho-D-ribosyl)-ATP + Diphosphate <=> ATP + 5-Phospho-alpha-D-ribose 1-diphosphate (R01071, EC 2.4.2.17). Catalysed by ATP phosphoribosyltransferase: hisG (ACFWHB_11145).
(2) 1-(5-Phospho-D-ribosyl)-ATP <=> Phosphoribosyl-AMP. 1-(5-Phospho-D-ribosyl)-ATP + H2O <=> Phosphoribosyl-AMP + Diphosphate (R04035, EC 3.6.1.31). Catalysed by phosphoribosyl-AMP cyclohydrolase / phosphoribosyl-ATP pyrophosphohydrolase: hisIE (ACFWHB_11195).
(3) Phosphoribosyl-AMP <=> 5-(5-Phospho-D-ribosylaminoformimino)-1-(5-phosphoribosyl)-imidazole-4-carboxamide. Phosphoribosyl-AMP + H2O <=> 5-(5-Phospho-D-ribosylaminoformimino)-1-(5-phosphoribosyl)-imidazole-4-carboxamide (R04037, EC 3.5.4.19). Catalysed by phosphoribosyl-AMP cyclohydrolase / phosphoribosyl-ATP pyrophosphohydrolase: hisIE.
(4) 5-(5-Phospho-D-ribosylaminoformimino)-1-(5-phosphoribosyl)-imidazole-4-carboxamide <=> N-(5'-Phospho-D-1'-ribulosylformimino)-5-amino-1-(5''-phospho-D-ribosyl)-4-imidazolecarboxamide. Reaction R04640.
(5) N-(5'-Phospho-D-1'-ribulosylformimino)-5-amino-1-(5''-phospho-D-ribosyl)-4-imidazolecarboxamide <=> D-erythro-1-(Imidazol-4-yl)glycerol 3-phosphate. N-(5'-Phospho-D-1'-ribulosylformimino)-5-amino-1-(5''-phospho-D-ribosyl)-4-imidazolecarboxamide + L-Glutamine <=> D-erythro-1-(Imidazol-4-yl)glycerol 3-phosphate + 1-(5'-Phosphoribosyl)-5-amino-4-imidazolecarboxamide + L-Glutamate (R04558, EC 4.3.2.10). Catalysed by imidazole glycerol-phosphate synthase subunit HisF: hisF (ACFWHB_11190); imidazole glycerol-phosphate synthase subunit HisH: hisH (ACFWHB_11165).
(6) D-erythro-1-(Imidazol-4-yl)glycerol 3-phosphate <=> 3-(Imidazol-4-yl)-2-oxopropyl phosphate. D-erythro-1-(Imidazol-4-yl)glycerol 3-phosphate <=> 3-(Imidazol-4-yl)-2-oxopropyl phosphate + H2O (R03457, EC 4.2.1.19). Catalysed by imidazoleglycerol-phosphate dehydratase / histidinol-phosphatase: hisB (ACFWHB_11160).
(7) 3-(Imidazol-4-yl)-2-oxopropyl phosphate <=> L-Histidinol phosphate. L-Histidinol phosphate + 2-Oxoglutarate <=> 3-(Imidazol-4-yl)-2-oxopropyl phosphate + L-Glutamate (R03243, EC 2.6.1.9). Catalysed by histidinol-phosphate aminotransferase: hisC (ACFWHB_11155).
(8) L-Histidinol phosphate <=> L-Histidinol. L-Histidinol phosphate + H2O <=> L-Histidinol + Orthophosphate (R03013, EC 3.1.3.15). Catalysed by imidazoleglycerol-phosphate dehydratase / histidinol-phosphatase: hisB.
(9) L-Histidinol <=> L-Histidinal. L-Histidinol + NAD+ <=> L-Histidinal + NADH + H+ (R03012, EC 1.1.1.23). Catalysed by histidinol dehydrogenase: hisD (ACFWHB_11150).
(10) L-Histidinal <=> L-Histidine. L-Histidinal + H2O + NAD+ <=> L-Histidine + NADH + H+ (R01163, EC 1.1.1.23). Catalysed by histidinol dehydrogenase: hisD.

[Heme biosynthesis, plants and bacteria, glutamate => heme (module M00121, complete in this genome)]
(1) L-Glutamate <=> L-Glutamyl-tRNA(Glu). tRNA(Glu) + L-Glutamate + ATP <=> L-Glutamyl-tRNA(Glu) + Diphosphate + AMP (R05578, EC 6.1.1.17). Catalysed by glutamyl-tRNA synthetase: gltX (ACFWHB_16890).
(2) L-Glutamyl-tRNA(Glu) <=> (S)-4-Amino-5-oxopentanoate. L-Glutamyl-tRNA(Glu) + NADPH + H+ <=> (S)-4-Amino-5-oxopentanoate + tRNA(Glu) + NADP+ (R04109, EC 1.2.1.70). Catalysed by glutamyl-tRNA reductase: hemA (ACFWHB_15595).
(3) (S)-4-Amino-5-oxopentanoate <=> 5-Aminolevulinate. Reaction R02272.
(4) 5-Aminolevulinate <=> Porphobilinogen. 2 5-Aminolevulinate <=> Porphobilinogen + 2 H2O (R00036, EC 4.2.1.24). Catalysed by porphobilinogen synthase: hemB (ACFWHB_21155).
(5) Porphobilinogen <=> Hydroxymethylbilane. 4 Porphobilinogen + H2O <=> Hydroxymethylbilane + 4 Ammonia (R00084, EC 2.5.1.61). Catalysed by hydroxymethylbilane synthase: hemC (ACFWHB_19465).
(6) Hydroxymethylbilane <=> Uroporphyrinogen III. Reaction R03165.
(7) Uroporphyrinogen III <=> Coproporphyrinogen III. Uroporphyrinogen III <=> Coproporphyrinogen III + 4 CO2 (R03197, EC 4.1.1.37). Catalysed by uroporphyrinogen decarboxylase: hemE (ACFWHB_03375).
(8) Coproporphyrinogen III <=> Protoporphyrinogen IX. Coproporphyrinogen III + Oxygen <=> Protoporphyrinogen IX + 2 CO2 + 2 H2O (R03220, EC 1.3.3.3). Catalysed by coproporphyrinogen III oxidase: hemF (ACFWHB_00950). Alternatively: Coproporphyrinogen III + 2 S-Adenosyl-L-methionine <=> Protoporphyrinogen IX + 2 CO2 + 2 L-Methionine + 2 5'-Deoxyadenosine (R06895, EC 1.3.98.3). Catalysed by oxygen-independent coproporphyrinogen III oxidase: hemN (ACFWHB_00980).
(9) Protoporphyrinogen IX <=> Protoporphyrin. Protoporphyrinogen IX + 3 Quinone <=> Protoporphyrin + 3 Hydroquinone (R09489, EC 1.3.5.3). Catalysed by menaquinone-dependent protoporphyrinogen oxidase: hemG (ACFWHB_20855).
(10) Protoporphyrin <=> Heme. Protoporphyrin + Fe2+ <=> Heme + 2 H+ (R00310, EC 4.98.1.1). Catalysed by protoporphyrin/coproporphyrin ferrochelatase: hemH (ACFWHB_12950).

[Methylcitrate cycle (module M00982, complete in this genome)]
(1) Oxaloacetate + Propanoyl-CoA <=> 2-Methylcitrate. 2-Methylcitrate + CoA <=> Propanoyl-CoA + Oxaloacetate + H2O (R00931, EC 2.3.3.5). Catalysed by 2-methylcitrate synthase: prpC (ACFWHB_08705).
(2) 2-Methylcitrate <=> 2-Methyl-trans-aconitate. 2-Methylcitrate <=> 2-Methyl-trans-aconitate + H2O (R11263, EC 4.2.1.117). Catalysed by 2-methylcitrate dehydratase (2-methyl-trans-aconitate forming): acnD (ACFWHB_08695).
(3) 2-Methyl-trans-aconitate <=> (Z)-But-2-ene-1,2,3-tricarboxylate (R11264, EC 5.3.3.-). Catalysed by 2-methylaconitate isomerase: prpF (ACFWHB_08690).
(4) (Z)-But-2-ene-1,2,3-tricarboxylate <=> (2S,3R)-3-Hydroxybutane-1,2,3-tricarboxylate. (2S,3R)-3-Hydroxybutane-1,2,3-tricarboxylate <=> (Z)-But-2-ene-1,2,3-tricarboxylate + H2O (R04425, EC 4.2.1.99). Catalysed by aconitate hydratase 2 / 2-methylisocitrate dehydratase: acnB (ACFWHB_02520).
(5) (2S,3R)-3-Hydroxybutane-1,2,3-tricarboxylate <=> Succinate. (2S,3R)-3-Hydroxybutane-1,2,3-tricarboxylate <=> Pyruvate + Succinate (R00409, EC 4.1.3.30). Catalysed by isocitrate/methylisocitrate lyase: aceA (ACFWHB_07485); methylisocitrate lyase: prpB (ACFWHB_08710).
(6) Succinate <=> Fumarate. Quinone + Succinate <=> Hydroquinone + Fumarate (R02164, EC 1.3.5.1). Catalysed by succinate dehydrogenase flavoprotein subunit: sdhA (ACFWHB_12525); succinate dehydrogenase membrane anchor subunit: sdhD (ACFWHB_12530); succinate dehydrogenase flavoprotein subunit: frdA (ACFWHB_15890); succinate dehydrogenase subunit D: frdD (ACFWHB_15905).
(7) Fumarate <=> (S)-Malate. (S)-Malate <=> Fumarate + H2O (R01082, EC 4.2.1.2). Catalysed by fumarate hydratase, class I: ACFWHB_09865; fumarate hydratase, class II: fumC (ACFWHB_04590).
(8) (S)-Malate <=> Oxaloacetate. (S)-Malate + NAD+ <=> Oxaloacetate + NADH + H+ (R00342, EC 1.1.1.37). Catalysed by malate dehydrogenase: mdh (ACFWHB_18405).

[De novo purine biosynthesis, PRPP + glutamine => IMP (module M00048, complete in this genome)]
(1) 5-Phospho-alpha-D-ribose 1-diphosphate + L-Glutamine <=> 5-Phosphoribosylamine. 5-Phosphoribosylamine + Diphosphate + L-Glutamate <=> L-Glutamine + 5-Phospho-alpha-D-ribose 1-diphosphate + H2O (R01072, EC 2.4.2.14). Catalysed by amidophosphoribosyltransferase: purF (ACFWHB_12335).
(2) 5-Phosphoribosylamine <=> 5'-Phosphoribosylglycinamide. Reaction R04144.
(3) 5'-Phosphoribosylglycinamide <=> 5'-Phosphoribosyl-N-formylglycinamide. 10-Formyltetrahydrofolate + 5'-Phosphoribosylglycinamide <=> Tetrahydrofolate + 5'-Phosphoribosyl-N-formylglycinamide (R04325, EC 2.1.2.2). Catalysed by phosphoribosylglycinamide formyltransferase 1: purN (ACFWHB_07460).
(4) 5'-Phosphoribosyl-N-formylglycinamide <=> 2-(Formamido)-N1-(5'-phosphoribosyl)acetamidine. ATP + 5'-Phosphoribosyl-N-formylglycinamide + L-Glutamine + H2O <=> ADP + Orthophosphate + 2-(Formamido)-N1-(5'-phosphoribosyl)acetamidine + L-Glutamate (R04463, EC 6.3.5.3). Catalysed by phosphoribosylformylglycinamidine synthase: purL (ACFWHB_09260).
(5) 2-(Formamido)-N1-(5'-phosphoribosyl)acetamidine <=> Aminoimidazole ribotide. ATP + 2-(Formamido)-N1-(5'-phosphoribosyl)acetamidine <=> ADP + Orthophosphate + Aminoimidazole ribotide (R04208, EC 6.3.3.1). Catalysed by phosphoribosylformylglycinamidine cyclo-ligase: purM (ACFWHB_07465).
(6) Aminoimidazole ribotide <=> 5-Carboxyamino-1-(5-phospho-D-ribosyl)imidazole. Reaction R07404.
(7) 5-Carboxyamino-1-(5-phospho-D-ribosyl)imidazole <=> 1-(5-Phospho-D-ribosyl)-5-amino-4-imidazolecarboxylate. Reaction R07405.
(8) 1-(5-Phospho-D-ribosyl)-5-amino-4-imidazolecarboxylate <=> 1-(5'-Phosphoribosyl)-5-amino-4-(N-succinocarboxamide)-imidazole. Reaction R04591.
(9) 1-(5'-Phosphoribosyl)-5-amino-4-(N-succinocarboxamide)-imidazole <=> 1-(5'-Phosphoribosyl)-5-amino-4-imidazolecarboxamide. 1-(5'-Phosphoribosyl)-5-amino-4-(N-succinocarboxamide)-imidazole <=> Fumarate + 1-(5'-Phosphoribosyl)-5-amino-4-imidazolecarboxamide (R04559, EC 4.3.2.2). Catalysed by adenylosuccinate lyase: purB (ACFWHB_06455).
(10) 1-(5'-Phosphoribosyl)-5-amino-4-imidazolecarboxamide <=> 1-(5'-Phosphoribosyl)-5-formamido-4-imidazolecarboxamide. 10-Formyltetrahydrofolate + 1-(5'-Phosphoribosyl)-5-amino-4-imidazolecarboxamide <=> Tetrahydrofolate + 1-(5'-Phosphoribosyl)-5-formamido-4-imidazolecarboxamide (R04560, EC 2.1.2.3). Catalysed by phosphoribosylaminoimidazolecarboxamide formyltransferase / IMP cyclohydrolase: purH (ACFWHB_03645).
(11) 1-(5'-Phosphoribosyl)-5-formamido-4-imidazolecarboxamide <=> IMP. IMP + H2O <=> 1-(5'-Phosphoribosyl)-5-formamido-4-imidazolecarboxamide (R01127, EC 3.5.4.10). Catalysed by phosphoribosylaminoimidazolecarboxamide formyltransferase / IMP cyclohydrolase: purH.

[KDO2-lipid A biosynthesis, Raetz pathway, LpxL-LpxM type (module M00060, complete in this genome)]
(1) UDP-N-acetyl-alpha-D-glucosamine <=> UDP-3-O-(3-hydroxytetradecanoyl)-N-acetylglucosamine. (3R)-3-Hydroxytetradecanoyl-[acyl-carrier protein] + UDP-N-acetyl-alpha-D-glucosamine <=> Acyl-carrier protein + UDP-3-O-(3-hydroxytetradecanoyl)-N-acetylglucosamine (R04567, EC 2.3.1.129). Catalysed by UDP-N-acetylglucosamine acyltransferase: lpxA (ACFWHB_05400).
(2) UDP-3-O-(3-hydroxytetradecanoyl)-N-acetylglucosamine <=> UDP-3-O-(3-hydroxytetradecanoyl)-D-glucosamine. UDP-3-O-(3-hydroxytetradecanoyl)-N-acetylglucosamine + H2O <=> UDP-3-O-(3-hydroxytetradecanoyl)-D-glucosamine + Acetate (R04587, EC 3.5.1.108). Catalysed by UDP-3-O-[3-hydroxymyristoyl] N-acetylglucosamine deacetylase: lpxC (ACFWHB_02410).
(3) UDP-3-O-(3-hydroxytetradecanoyl)-D-glucosamine <=> UDP-2,3-bis(3-hydroxytetradecanoyl)glucosamine. Reaction R04550.
(4) UDP-2,3-bis(3-hydroxytetradecanoyl)glucosamine <=> Lipid X. UDP-2,3-bis(3-hydroxytetradecanoyl)glucosamine + H2O <=> UMP + Lipid X (R04549, EC 3.6.1.54). Catalysed by UDP-2,3-diacylglucosamine hydrolase: lpxH (ACFWHB_08240).
(5) UDP-2,3-bis(3-hydroxytetradecanoyl)glucosamine + Lipid X <=> Lipid A disaccharide. UDP-2,3-bis(3-hydroxytetradecanoyl)glucosamine + Lipid X <=> UDP + Lipid A disaccharide (R04606, EC 2.4.1.182). Catalysed by lipid-A-disaccharide synthase: lpxB (ACFWHB_05405).
(6) Lipid A disaccharide <=> 2,3,2'3'-Tetrakis(3-hydroxytetradecanoyl)-D-glucosaminyl-1,6-beta-D-glucosamine 1,4'-bisphosphate. ATP + Lipid A disaccharide <=> ADP + 2,3,2'3'-Tetrakis(3-hydroxytetradecanoyl)-D-glucosaminyl-1,6-beta-D-glucosamine 1,4'-bisphosphate (R04657, EC 2.7.1.130). Catalysed by tetraacyldisaccharide 4'-kinase: lpxK (ACFWHB_07890).
(7) 2,3,2'3'-Tetrakis(3-hydroxytetradecanoyl)-D-glucosaminyl-1,6-beta-D-glucosamine 1,4'-bisphosphate <=> 3-Deoxy-D-manno-octulosonyl-lipid IV(A). 2,3,2'3'-Tetrakis(3-hydroxytetradecanoyl)-D-glucosaminyl-1,6-beta-D-glucosamine 1,4'-bisphosphate + CMP-3-deoxy-D-manno-octulosonate <=> 3-Deoxy-D-manno-octulosonyl-lipid IV(A) + CMP (R04658, EC 2.4.99.12). Catalysed by 3-deoxy-D-manno-octulosonic-acid transferase: waaA (ACFWHB_20730).
(8) 3-Deoxy-D-manno-octulosonyl-lipid IV(A) <=> KDO2-lipid IVA. 3-Deoxy-D-manno-octulosonyl-lipid IV(A) + CMP-3-deoxy-D-manno-octulosonate <=> KDO2-lipid IVA + CMP (R05074, EC 2.4.99.13). Catalysed by 3-deoxy-D-manno-octulosonic-acid transferase: waaA.
(9) KDO2-lipid IVA <=> Lauroyl-KDO2-lipid IV(A). Reaction R05146.
(10) Lauroyl-KDO2-lipid IV(A) <=> KDO2-lipid A. Reaction R05075.

[Citrate cycle, first carbon oxidation, oxaloacetate => 2-oxoglutarate (module M00010, complete in this genome)]
(1) Oxaloacetate + Acetyl-CoA <=> Citrate. Citrate + CoA <=> Acetyl-CoA + H2O + Oxaloacetate (R00351, EC 2.3.3.5). Catalysed by 2-methylcitrate synthase: prpC.
(2) Citrate <=> Isocitrate. Citrate <=> cis-Aconitate + H2O (R01325, EC 4.2.1.3). Catalysed by aconitate hydratase 2 / 2-methylisocitrate dehydratase: acnB. Then: Isocitrate <=> cis-Aconitate + H2O (R01900, EC 4.2.1.3). Catalysed by aconitate hydratase 2 / 2-methylisocitrate dehydratase: acnB. Alternatively: Citrate <=> Isocitrate (R01324, EC 4.2.1.3). Catalysed by aconitate hydratase 2 / 2-methylisocitrate dehydratase: acnB.
(3) Isocitrate <=> 2-Oxoglutarate. Isocitrate + NADP+ <=> Oxalosuccinate + NADPH + H+ (R01899, EC 1.1.1.42). Catalysed by isocitrate dehydrogenase: icd (ACFWHB_06565). Then: Oxalosuccinate <=> 2-Oxoglutarate + CO2 (R00268, EC 1.1.1.42). Catalysed by isocitrate dehydrogenase: icd. Alternatively: Isocitrate + NADP+ <=> 2-Oxoglutarate + CO2 + NADPH + H+ (R00267, EC 1.1.1.42). Catalysed by isocitrate dehydrogenase: icd.

[Gluconeogenesis, oxaloacetate => fructose-6P (module M00003, complete in this genome)]
(1) Oxaloacetate <=> Phosphoenolpyruvate. ATP + Oxaloacetate <=> ADP + Phosphoenolpyruvate + CO2 (R00341, EC 4.1.1.49). Catalysed by phosphoenolpyruvate carboxykinase (ATP): pckA (ACFWHB_02995).
(2) Phosphoenolpyruvate <=> 2-Phospho-D-glycerate. Reaction R00658 (eno), as in step 9 of module M00001.
(3) 2-Phospho-D-glycerate <=> 3-Phospho-D-glycerate. Reaction R01518 (gpmM), as in step 8 of module M00001.
(4) 3-Phospho-D-glycerate <=> 3-Phospho-D-glyceroyl phosphate. Reaction R01512 (ACFWHB_03390), as in step 7 of module M00001.
(5) 3-Phospho-D-glyceroyl phosphate <=> D-Glyceraldehyde 3-phosphate. Reaction R01061 or R01063.
(6) D-Glyceraldehyde 3-phosphate <=> Glycerone phosphate. Reaction R01015 (tpiA), as in step 5 of module M00001.
(7) Glycerone phosphate + D-Glyceraldehyde 3-phosphate <=> D-Fructose 1,6-bisphosphate. Reaction R01068 (fbaA), as in step 4 of module M00001.
(8) D-Fructose 1,6-bisphosphate <=> D-Fructose 6-phosphate. D-Fructose 1,6-bisphosphate + H2O <=> D-Fructose 6-phosphate + Orthophosphate (R00762, EC 3.1.3.11). Catalysed by fructose-1,6-bisphosphatase II: glpX (ACFWHB_01875); fructose-1,6-bisphosphatase I: fbp (ACFWHB_12120).

[Lysine biosynthesis, succinyl-DAP pathway, aspartate => lysine (module M00016, complete in this genome)]
(1) L-Aspartate <=> 4-Phospho-L-aspartate. ATP + L-Aspartate <=> ADP + 4-Phospho-L-aspartate (R00480, EC 2.7.2.4). Catalysed by bifunctional aspartokinase / homoserine dehydrogenase 1: thrA (ACFWHB_06315).
(2) 4-Phospho-L-aspartate <=> L-Aspartate 4-semialdehyde. Reaction R02291.
(3) L-Aspartate 4-semialdehyde <=> (2S,4S)-4-Hydroxy-2,3,4,5-tetrahydrodipicolinate. Reaction R10147.
